Generated by homology with MetaCyc database (JunGeng/Microbiota-D3): TCA cycle V (2-oxoglutarate:ferredoxin oxidoreductase)
Organism: Bifidobacterium catenulatum DSM 16992 = JCM 1194 = LMG 11043
6 reactions and 6 genes.

1. citrate synthase (CITSYN-RXN), EC 2.3.3.16, 2.3.3.1
   acetyl-CoA + oxaloacetate + H2O -> citrate + CoA + H+  (system)
   Genes: BBCT_RS02265
   Rhea 16846; KEGG R00351

2. citrate hydro-lyase;citrate dehydratase;citrate hydro-lyase (cis-aconitate-forming);aconitase;aconitate hydratase;Cytoplasmic aconitate hydratase (ACONITATEDEHYDR-RXN)
   citrate <-> cis-aconitate + H2O  (system)
   Genes: acnA
   Rhea 10231; KEGG R01325

3. D-threo-isocitrate hydro-lyase (cis-aconitate-forming);aconitate hydratase;aconitase (ACONITATEHYDR-RXN)
   cis-aconitate + H2O <-> D-threo-isocitrate  (system)
   Genes: acnA
   Rhea 22147; KEGG R01900

4. isocitrate dehydrogenase;NADP-dependent isocitrate dehydrogenase;NADP+-dependent isocitrate dehydrogenase (ISOCITDEH-RXN), EC 1.1.1.42
   NADP+ + D-threo-isocitrate <-> 2-oxoglutarate + CO2 + NADPH  (system)
   Genes: BBCT_RS04500
   Rhea 19632; KEGG R00267

5. succinate dehydrogenase (quinone) (RXN-14971), EC 1.3.5.1
   ETR-Quinones + succinate -> ETR-Quinols + fumarate  (system)
   Genes: BBCT_RS03065
   Rhea 40524

6. succinyl-CoA synthetase (ADP-forming);succinate-CoA ligase;Succinyl-CoA ligase;succinyl-CoA ligase (SUCCCOASYN-RXN), EC 6.2.1.5
   ATP + CoA + succinate <-> ADP + phosphate + succinyl-CoA  (system)
   Genes: sucC or sucD
   Rhea 17664; KEGG R00405